One subsystem of Path2Models BMID000000141905, a genome-scale metabolic model of Halorhodospira halophila (strain DSM 244 / SL1): 8 reactions and 9 genes.
The model assigns no subsystems; reactions are grouped by the KEGG pathway of their KEGG reaction, so a group may be only a fragment of its pathway. Arrows are two-way because the pipeline did not curate directions.

reaction | equation | compartment | EC | gene rule | PMID
Hydrogen selenide:NADP+ oxidoreductase | 2 H(+) + 3 H2O + 3 NADP(+) + hydrogen selenide <=> 5 H(+) + selenous acid + 3 NADPH | intracellular | 1.8.1.2, 1.8.1.9 | Hhal_2289 | -
R09367 | H(+) + selenous acid + 4 glutathione <=> glutathione disulfide(2-) + 3 H2O + selenodiglutathione(2-) | intracellular | - | - | -
L-selenocysteine selenide-lyase (L-alanine-forming) | H(+) + L-alanine zwitterion + an oxidized electron acceptor + hydrogen selenide <=> AH2 + L-selenocysteine zwitterion | intracellular | 4.4.1.16 | Hhal_0536 or MetaCyc_GI3I_546_MONOMER | -
ATP:selenate adenylyltransferase | 2 H(+) + selenic acid + ATP <=> 2 H(+) + diphosphate(3-) + adenosine 5'-phosphoselenate | intracellular | 2.7.7.4 | Hhal_2353 or Hhal_2354 or MetaCyc_GI3I_2406_MONOMER or MetaCyc_GI3I_2407_MONOMER | -
Selenomethionine:tRNAMet ligase (AMP-forming) | diphosphate(3-) + AMP + Sem-tRNA(Met) <=> L-selenomethionine + ATP + tRNA(Met) | intracellular | 6.1.1.10 | Hhal_0717 | -
5-methyltetrahydropteroyltri-L-glutamate:L-selenohomocysteine Se-methyltransferase | 5 H(+) + L-selenomethionine + tetrahydropteroyltri-L-glutamate(4-) <=> 5 H(+) + selenohomocysteine + 5-methyltetrahydropteroyltri-L-glutamate(4-) | intracellular | 2.1.1.13, 2.1.1.14 | Hhal_2154 | -
Se-methyl-L-selenocysteine methaneselenol-lyase (deaminating; pyruvate-forming) | H2O + Se-methyl-L-selenocysteine zwitterion <=> NH4(+) + pyruvate + methylselenol | intracellular | 4.4.1.16 | Hhal_0536 | -
methaneselenol:NADP+ oxidoreductase | 2 H2O + 2 NADP(+) + methylselenol <=> 2 H(+) + Methylselenic acid + 2 NADPH | intracellular | 1.8.1.9 | Hhal_2289 | -

Genes: Hhal_2289, Hhal_0717, Hhal_0536, MetaCyc_GI3I_546_MONOMER, Hhal_2353, Hhal_2354, MetaCyc_GI3I_2406_MONOMER, MetaCyc_GI3I_2407_MONOMER, Hhal_2154

Subsystem: Selenocompound metabolism